85962.8 (emmamglass/PATHGENN): Sulfur metabolism
Organism: Helicobacter pylori 26695
3 reactions and 2 genes.
The model file names no subsystems; reactions are grouped by the subsystem or pathway that their identifiers have in BiGG, VMH, KEGG or MetaCyc, so a group may be only a fragment of its pathway.
Identifiers like baci:B1NLA3E_19170 are KEGG genes, often of other species, which seem to stand in for this genome's matching genes.

1. dimethyl sulfide:menaquinone oxidoreductase (rxn16343_c), EC 1.8.5.3
   Methyl sulfide + H2O + mql7 <-> DMSO + Menaquinol  (cytosol)
   Genes: baci:B1NLA3E_19170

2. 3'-Phospho-5'-Adenylyl Sulfate 3'-Phosphohydrolase (rxn33222_c), EC 3.1.3.7
   H2O + 3-phosphoadenylylsulfate -> Phosphate + APS  (cytosol)
   Genes: mgos:DIU38_022170

3. L-Homocysteine Hydrogen-Sulfide-Lyase (Deaminating; 2-Oxobutanoate-Forming) (rxn00949_c), EC 4.4.1.2
   H2O + Homocysteine -> NH3 + H+ + 2-Oxobutyrate + H2S  (cytosol)